Pathway: Metabolic pathways - Thioalkalivibrio versutus (part 3 of 6)
KEGG pathway tvr01100
Organism: Thioalkalivibrio versutus (Prokaryotes > Bacteria > other Gammaproteobacteria > Thioalkalivibrio)
Derived from the reference map by orthology, which does not show that the pathway is active here.

Fatty acid biosynthesis, initiation (module M00082, complete in this genome):
1) Acetyl-CoA <=> Malonyl-CoA. ATP + Acetyl-CoA + HCO3- <=> ADP + Orthophosphate + Malonyl-CoA (R00742, EC 6.4.1.2). Catalysed by acetyl-CoA carboxylase, biotin carboxylase subunit: TVD_01220; acetyl-CoA carboxylase carboxyl transferase subunit alpha: TVD_07195; acetyl-CoA carboxylase carboxyl transferase subunit beta: TVD_05525; acetyl-CoA carboxylase biotin carboxyl carrier protein: TVD_01225.
2) Malonyl-CoA <=> Malonyl-[acyl-carrier protein]. Malonyl-CoA + Acyl-carrier protein <=> CoA + Malonyl-[acyl-carrier protein] (R01626, EC 2.3.1.39). Catalysed by [acyl-carrier-protein] S-malonyltransferase: TVD_06735.
3) From the substrate of step 1: Acetyl-CoA <=> Acetyl-[acyl-carrier protein]. Reaction R01624. No gene is listed for this step.
4) Acetyl-[acyl-carrier protein] + Malonyl-[acyl-carrier protein] <=> Acetoacetyl-[acp]. Reaction R04355 (TVD_11555, TVD_06720), as in step 1 of module M00083.
Alternative to steps 3-4: Acetyl-CoA + Malonyl-[acyl-carrier protein] <=> Acetoacetyl-[acp]. Acetyl-CoA + Malonyl-[acyl-carrier protein] <=> Acetoacetyl-[acp] + CoA + CO2 (R10707, EC 2.3.1.180). Catalysed by 3-oxoacyl-[acyl-carrier-protein] synthase III: TVD_08535.

Glycogen biosynthesis, glucose-1P => glycogen/starch (module M00854, complete in this genome):
1) D-Glucose 1-phosphate <=> UDP-glucose. UTP + D-Glucose 1-phosphate <=> Diphosphate + UDP-glucose (R00289, EC 2.7.7.9). Catalysed by UTP--glucose-1-phosphate uridylyltransferase: TVD_06550.
2) UDP-glucose <=> Amylose. Reaction R00292. No gene is listed for this step.
3) From the substrate of step 1: D-Glucose 1-phosphate <=> ADP-glucose. ATP + D-Glucose 1-phosphate <=> Diphosphate + ADP-glucose (R00948, EC 2.7.7.27). Catalysed by glucose-1-phosphate adenylyltransferase: glgC (TVD_05370).
4) ADP-glucose <=> Amylose. ADP-glucose + Amylose <=> ADP + Amylose (R02421, EC 2.4.1.21). Catalysed by starch synthase: TVD_03005.
5) Amylose <=> Starch (R02110, EC 2.4.1.18). Catalysed by 1,4-alpha-glucan branching enzyme: TVD_05365.

Lipoic acid biosynthesis, plants and bacteria, octanoyl-ACP => dihydrolipoyl-E2/H (module M00881, complete in this genome):
1) Octanoyl-[acp] <=> [Lipoyl-carrier protein E2]-N6-octanoyl-L-lysine. Octanoyl-[acp] + Lipoyl-carrier protein E2 <=> [Lipoyl-carrier protein E2]-N6-octanoyl-L-lysine + Acyl-carrier protein (R12427, EC 2.3.1.181). Catalysed by lipoyl(octanoyl) transferase: TVD_11025.
2) [Lipoyl-carrier protein E2]-N6-octanoyl-L-lysine <=> Enzyme N6-(dihydrolipoyl)lysine. [Lipoyl-carrier protein E2]-N6-octanoyl-L-lysine + [Fe-S] cluster scaffold protein carrying a [4Fe-4S]2+ cluster + 2 S-Adenosyl-L-methionine + 2 Reduced [2Fe-2S] ferredoxin + 8 H+ <=> Enzyme N6-(dihydrolipoyl)lysine + [Fe-S] cluster scaffold protein + 2 Hydrogen sulfide + 4 Fe2+ + 2 L-Methionine + 2 5'-Deoxyadenosine + 2 Oxidized [2Fe-2S] ferredoxin (R12423, EC 2.8.1.8). Catalysed by lipoyl synthase: TVD_11020.
3) From the substrate of step 1: Octanoyl-[acp] <=> [Glycine cleavage system H]-N6-octanoyl-L-lysine. Octanoyl-[acp] + Glycine cleavage system H <=> [Glycine cleavage system H]-N6-octanoyl-L-lysine + Acyl-carrier protein (R12428, EC 2.3.1.181). Catalysed by lipoyl(octanoyl) transferase: TVD_11025.
4) [Glycine cleavage system H]-N6-octanoyl-L-lysine <=> Dihydrolipoylprotein. [Glycine cleavage system H]-N6-octanoyl-L-lysine + [Fe-S] cluster scaffold protein carrying a [4Fe-4S]2+ cluster + 2 S-Adenosyl-L-methionine + 2 Reduced [2Fe-2S] ferredoxin + 8 H+ <=> Dihydrolipoylprotein + [Fe-S] cluster scaffold protein + 2 Hydrogen sulfide + 4 Fe2+ + 2 L-Methionine + 2 5'-Deoxyadenosine + 2 Oxidized [2Fe-2S] ferredoxin (R12424, EC 2.8.1.8). Catalysed by lipoyl synthase: TVD_11020.

UDP-MurNAc biosynthesis, anhMurNAc => UDP-MurNAc (module M00996, complete in this genome):
1) 1,6-Anhydro-N-acetyl-beta-muramate <=> N-Acetylmuramic acid 6-phosphate. ATP + 1,6-Anhydro-N-acetyl-beta-muramate + H2O <=> ADP + N-Acetylmuramic acid 6-phosphate (R12755, EC 2.7.1.170). Catalysed by anhydro-N-acetylmuramic acid kinase: TVD_11915.
2) N-Acetylmuramic acid 6-phosphate <=> N-Acetylmuramate. N-Acetylmuramic acid 6-phosphate + H2O <=> N-Acetylmuramate + Orthophosphate (R11785, EC 3.1.3.105). Catalysed by N-acetyl-D-muramate 6-phosphate phosphatase: TVD_07340.
3) N-Acetylmuramate <=> N-Acetylmuramic acid alpha-1-phosphate. N-Acetylmuramate + ATP <=> N-Acetylmuramic acid alpha-1-phosphate + ADP (R11024, EC 2.7.1.221). Catalysed by N-acetylmuramate 1-kinase: TVD_12395.
4) N-Acetylmuramic acid alpha-1-phosphate <=> UDP-N-acetylmuramate. N-Acetylmuramic acid alpha-1-phosphate + UTP <=> UDP-N-acetylmuramate + Diphosphate (R11025, EC 2.7.7.99). Catalysed by N-acetyl-alpha-D-muramate 1-phosphate uridylyltransferase: TVD_12400.

Proline biosynthesis, glutamate => proline (module M00015, complete in this genome):
1) L-Glutamate <=> L-Glutamyl 5-phosphate. ATP + L-Glutamate <=> ADP + L-Glutamyl 5-phosphate (R00239, EC 2.7.2.11). Catalysed by glutamate 5-kinase: TVD_03170.
2) L-Glutamyl 5-phosphate <=> L-Glutamate 5-semialdehyde. L-Glutamate 5-semialdehyde + Orthophosphate + NADP+ <=> L-Glutamyl 5-phosphate + NADPH + H+ (R03313, EC 1.2.1.41). Catalysed by glutamate-5-semialdehyde dehydrogenase: TVD_02555.
3) L-Glutamate 5-semialdehyde <=> (S)-1-Pyrroline-5-carboxylate. L-Glutamate 5-semialdehyde <=> (S)-1-Pyrroline-5-carboxylate + H2O (R03314). Non-enzymatic.
4) (S)-1-Pyrroline-5-carboxylate <=> L-Proline. L-Proline + NADP+ <=> (S)-1-Pyrroline-5-carboxylate + NADPH + H+ (R01251, EC 1.5.1.2). Catalysed by pyrroline-5-carboxylate reductase: TVD_12715.

Assimilatory nitrate reduction, nitrate => ammonia (module M00531, complete in this genome):
1) Nitrate <=> Nitrite. Nitrite + Acceptor + H2O <=> Nitrate + Reduced acceptor (R00798, EC 1.7.99.-). Catalysed by assimilatory nitrate reductase catalytic subunit: TVD_03430.
2) Nitrite <=> Ammonia. Ammonia + 3 NAD+ + 2 H2O <=> Nitrite + 3 NADH + 3 H+ (R00787, EC 1.7.1.4). Catalysed by nitrite reductase [NAD(P)H] small subunit: TVD_03425; nitrite reductase [NAD(P)H] large subunit: TVD_03420. Alternatively: Ammonia + 3 NADP+ + 2 H2O <=> Nitrite + 3 NADPH + 3 H+ (R00789, EC 1.7.1.4). Catalysed by nitrite reductase [NAD(P)H] small subunit: TVD_03425; nitrite reductase [NAD(P)H] large subunit: TVD_03420.

Phosphatidylcholine (PC) biosynthesis, PE => PC (module M00091, complete in this genome):
1) Phosphatidylethanolamine <=> Phosphatidyl-N-methylethanolamine. S-Adenosyl-L-methionine + Phosphatidylethanolamine <=> S-Adenosyl-L-homocysteine + Phosphatidyl-N-methylethanolamine (R02056, EC 2.1.1.17). Catalysed by phosphatidylethanolamine/phosphatidyl-N-methylethanolamine N-methyltransferase: TVD_03700.
2) Phosphatidyl-N-methylethanolamine <=> Phosphatidyl-N-dimethylethanolamine. S-Adenosyl-L-methionine + Phosphatidyl-N-methylethanolamine <=> S-Adenosyl-L-homocysteine + Phosphatidyl-N-dimethylethanolamine (R03424, EC 2.1.1.71). Catalysed by phosphatidylethanolamine/phosphatidyl-N-methylethanolamine N-methyltransferase: TVD_03700.
3) Phosphatidyl-N-dimethylethanolamine <=> Phosphatidylcholine. S-Adenosyl-L-methionine + Phosphatidyl-N-dimethylethanolamine <=> S-Adenosyl-L-homocysteine + Phosphatidylcholine (R01320, EC 2.1.1.71). Catalysed by phosphatidylethanolamine/phosphatidyl-N-methylethanolamine N-methyltransferase: TVD_03700.

Phosphatidylethanolamine (PE) biosynthesis, PA => PS => PE (module M00093, complete in this genome):
1) Phosphatidate <=> CDP-diacylglycerol. CTP + Phosphatidate <=> Diphosphate + CDP-diacylglycerol (R01799, EC 2.7.7.41). Catalysed by phosphatidate cytidylyltransferase: TVD_07260.
2) CDP-diacylglycerol <=> Phosphatidylserine. CDP-diacylglycerol + L-Serine <=> CMP + Phosphatidylserine (R01800, EC 2.7.8.8). Catalysed by CDP-diacylglycerol---serine O-phosphatidyltransferase: TVD_10490.
3) Phosphatidylserine <=> Phosphatidylethanolamine. Phosphatidylserine <=> Phosphatidylethanolamine + CO2 (R02055, EC 4.1.1.65). Catalysed by phosphatidylserine decarboxylase: TVD_10425, TVD_10495.

Arginine biosynthesis, ornithine => arginine (module M00844, complete in this genome):
1) Carbamoyl phosphate + L-Ornithine <=> L-Citrulline. Carbamoyl phosphate + L-Ornithine <=> Orthophosphate + L-Citrulline (R01398, EC 2.1.3.3). Catalysed by ornithine carbamoyltransferase: TVD_08410.
2) L-Citrulline + L-Aspartate <=> N-(L-Arginino)succinate. ATP + L-Citrulline + L-Aspartate <=> AMP + Diphosphate + N-(L-Arginino)succinate (R01954, EC 6.3.4.5). Catalysed by argininosuccinate synthase: TVD_12030.
3) N-(L-Arginino)succinate <=> L-Arginine + Fumarate. N-(L-Arginino)succinate <=> Fumarate + L-Arginine (R01086, EC 4.3.2.1). Catalysed by argininosuccinate lyase: TVD_13420.

UDP-QuiNAc biosynthesis, UDP-GlcNAc => UDP-QuiNAc (module M01009, complete in this genome):
1) UDP-N-acetyl-alpha-D-glucosamine <=> UDP-2-acetamido-4-dehydro-2,6-dideoxyglucose. UDP-N-acetyl-alpha-D-glucosamine <=> UDP-2-acetamido-4-dehydro-2,6-dideoxyglucose + H2O (R10266, EC 4.2.1.135). Catalysed by UDP-N-acetylglucosamine 4,6-dehydratase: TVD_05070.
2) UDP-2-acetamido-4-dehydro-2,6-dideoxyglucose <=> UDP-2-acetamido-2,6-dideoxy-alpha-D-glucose. UDP-2-acetamido-4-dehydro-2,6-dideoxyglucose + NADPH + H+ <=> UDP-2-acetamido-2,6-dideoxy-alpha-D-glucose + NADP+ (R12556, EC 1.1.1.426). Catalysed by UDP-N-acetyl-alpha-D-quinovosamine dehydrogenase: TVD_05180. Alternatively: UDP-2-acetamido-4-dehydro-2,6-dideoxyglucose + NADH + H+ <=> UDP-2-acetamido-2,6-dideoxy-alpha-D-glucose + NAD+ (R12760, EC 1.1.1.426). Catalysed by UDP-N-acetyl-alpha-D-quinovosamine dehydrogenase: TVD_05180.

Glutathione biosynthesis, glutamate => glutathione (module M00118, complete in this genome):
1) L-Glutamate <=> gamma-L-Glutamyl-L-cysteine. ATP + L-Glutamate + L-Cysteine <=> ADP + Orthophosphate + gamma-L-Glutamyl-L-cysteine (R00894, EC 6.3.2.2). Catalysed by glutamate---cysteine ligase: TVD_01070.
2) gamma-L-Glutamyl-L-cysteine <=> Glutathione. ATP + gamma-L-Glutamyl-L-cysteine + Glycine <=> ADP + Orthophosphate + Glutathione (R00497, EC 6.3.2.3). Catalysed by glutathione synthase: TVD_12640.

GDP-L-Fuc biosynthesis, GDP-Man => GDP-L-Fuc (module M01016, complete in this genome):
1) GDP-mannose <=> GDP-4-dehydro-6-deoxy-D-mannose. GDP-mannose <=> GDP-4-dehydro-6-deoxy-D-mannose + H2O (R00888, EC 4.2.1.47). Catalysed by GDPmannose 4,6-dehydratase: TVD_05830.
2) GDP-4-dehydro-6-deoxy-D-mannose <=> GDP-L-fucose. GDP-L-fucose + NADP+ <=> GDP-4-dehydro-6-deoxy-D-mannose + NADPH + H+ (R05692, EC 1.1.1.271). Catalysed by GDP-L-fucose synthase: TVD_05835.

UDP-GlcA/GalA biosynthesis, UDP-Glc => UDP-GlcA => UDP-GalA (module M00999, complete in this genome):
1) UDP-glucose <=> UDP-glucuronate. UDP-glucose + H2O + 2 NAD+ <=> UDP-glucuronate + 2 NADH + 2 H+ (R00286, EC 1.1.1.22). Catalysed by UDPglucose 6-dehydrogenase: TVD_05075, TVD_05085.
2) UDP-glucuronate <=> UDP-D-galacturonate (R01385, EC 5.1.3.6). Catalysed by UDP-glucuronate 4-epimerase: TVD_09510.

Reductive pentose phosphate cycle (Calvin cycle) (module M00165, partly present):
1) CO2 + D-Ribulose 1,5-bisphosphate <=> 3-Phospho-D-glycerate. D-Ribulose 1,5-bisphosphate + CO2 + H2O <=> 2 3-Phospho-D-glycerate (R00024, EC 4.1.1.39). Catalysed by ribulose-bisphosphate carboxylase large chain: rbcL (TVD_09485); ribulose-bisphosphate carboxylase small chain: TVD_09480.
2) 3-Phospho-D-glycerate <=> 3-Phospho-D-glyceroyl phosphate. Reaction R01512 (TVD_12575), as in step 7 of module M00001.
3) 3-Phospho-D-glyceroyl phosphate <=> D-Glyceraldehyde 3-phosphate. Reaction R01061 (TVD_12580), as in step 6 of module M00001.
4) D-Glyceraldehyde 3-phosphate <=> Glycerone phosphate. Reaction R01015 (TVD_03570), as in step 5 of module M00001.
5) D-Glyceraldehyde 3-phosphate + Glycerone phosphate <=> D-Fructose 1,6-bisphosphate. Reaction R01068 (TVD_06205, TVD_12565), as in step 4 of module M00001.
6) D-Fructose 1,6-bisphosphate <=> D-Fructose 6-phosphate. D-Fructose 1,6-bisphosphate + H2O <=> D-Fructose 6-phosphate + Orthophosphate (R00762, EC 3.1.3.11). Catalysed by fructose-1,6-bisphosphatase I: TVD_13215.
7) D-Fructose 6-phosphate + D-Glyceraldehyde 3-phosphate <=> D-Erythrose 4-phosphate + D-Xylulose 5-phosphate (R01067, EC 2.2.1.1). Catalysed by transketolase: TVD_12585.
8) D-Erythrose 4-phosphate + Glycerone phosphate <=> Sedoheptulose 1,7-bisphosphate. Sedoheptulose 1,7-bisphosphate <=> Glycerone phosphate + D-Erythrose 4-phosphate (R01829, EC 4.1.2.13). Catalysed by fructose-bisphosphate aldolase, class I: TVD_06205; fructose-bisphosphate aldolase, class II: TVD_12565.
9) From the product of step 7: D-Erythrose 4-phosphate + D-Fructose 6-phosphate <=> Sedoheptulose 7-phosphate + D-Glyceraldehyde 3-phosphate. Reaction R08575. No gene is listed for this step.
10) From the product of step 8: Sedoheptulose 1,7-bisphosphate <=> Sedoheptulose 7-phosphate. Reaction R01845. No gene is listed for this step.
11) Sedoheptulose 7-phosphate + D-Glyceraldehyde 3-phosphate <=> D-Ribose 5-phosphate + D-Xylulose 5-phosphate (R01641, EC 2.2.1.1). Catalysed by transketolase: TVD_12585.
12) D-Ribose 5-phosphate <=> D-Ribulose 5-phosphate (R01056, EC 5.3.1.6). Catalysed by ribose 5-phosphate isomerase A: TVD_11115.
13) From the product of step 11: D-Xylulose 5-phosphate <=> D-Ribulose 5-phosphate. D-Ribulose 5-phosphate <=> D-Xylulose 5-phosphate (R01529, EC 5.1.3.1). Catalysed by ribulose-phosphate 3-epimerase: TVD_12520.
14) D-Ribulose 5-phosphate <=> D-Ribulose 1,5-bisphosphate. ATP + D-Ribulose 5-phosphate <=> ADP + D-Ribulose 1,5-bisphosphate (R01523, EC 2.7.1.19). Catalysed by phosphoribulokinase: TVD_00045.

Cobalamin biosynthesis, anaerobic, uroporphyrinogen III => sirohydrochlorin => cobyrinate a,c-diamide (module M00924, partly present):
1) Uroporphyrinogen III <=> Precorrin 2. Reaction R03194 (TVD_03435, TVD_04705), as in step 6 of module M00846.
2) Precorrin 2 <=> Sirohydrochlorin. Reaction R03947 (TVD_03435, TVD_04705), as in step 7 of module M00846.
3) Sirohydrochlorin <=> Cobalt-sirohydrochlorin. Reaction R05807. No gene is listed for this step.
4) Cobalt-sirohydrochlorin <=> Cobalt-factor III. Cobalt-sirohydrochlorin + S-Adenosyl-L-methionine <=> Cobalt-factor III + S-Adenosyl-L-homocysteine (R05808, EC 2.1.1.151). Catalysed by precorrin-2/cobalt-factor-2 C20-methyltransferase: TVD_04735.
5) Cobalt-factor III <=> Cobalt-precorrin 4. S-Adenosyl-L-methionine + Cobalt-factor III + Reduced acceptor <=> S-Adenosyl-L-homocysteine + Cobalt-precorrin 4 + Acceptor (R11580, EC 2.1.1.272). Catalysed by precorrin-3B C17-methyltransferase / cobalt-factor III methyltransferase: TVD_04740.
6) Cobalt-precorrin 4 <=> Cobalt-precorrin 5A. Cobalt-precorrin 4 + S-Adenosyl-L-methionine <=> Cobalt-precorrin 5A + S-Adenosyl-L-homocysteine (R05810, EC 2.1.1.271). Catalysed by precorrin-4/cobalt-precorrin-4 C11-methyltransferase: TVD_04760.
7) Cobalt-precorrin 5A <=> Cobalt-precorrin 5B. Cobalt-precorrin 5A + H2O <=> Cobalt-precorrin 5B + Acetaldehyde (R07772, EC 3.7.1.12). Catalysed by cobalt-precorrin 5A hydrolase: TVD_04755.
8) Cobalt-precorrin 5B <=> Cobalt-precorrin 6. Cobalt-precorrin 5B + S-Adenosyl-L-methionine <=> Cobalt-precorrin 6 + S-Adenosyl-L-homocysteine (R07773, EC 2.1.1.195). Catalysed by cobalt-precorrin-5B (C1)-methyltransferase: TVD_04710.
9) Cobalt-precorrin 6 <=> Cobalt-dihydro-precorrin 6. Cobalt-precorrin 6 + NADH + H+ <=> Cobalt-dihydro-precorrin 6 + NAD+ (R05812, EC 1.3.1.106). Catalysed by precorrin-6A/cobalt-precorrin-6A reductase: TVD_04745.
10) Cobalt-dihydro-precorrin 6 <=> Cobalt-precorrin 7. Cobalt-dihydro-precorrin 6 + S-Adenosyl-L-methionine <=> Cobalt-precorrin 7 + S-Adenosyl-L-homocysteine + CO2 (R07774, EC 2.1.1.196). Catalysed by precorrin-6B C5,15-methyltransferase / cobalt-precorrin-6B C5,C15-methyltransferase: TVD_04750.
11) Cobalt-precorrin 7 <=> Cobalt-precorrin 8. Cobalt-precorrin 7 + S-Adenosyl-L-methionine <=> Cobalt-precorrin 8 + S-Adenosyl-L-homocysteine (R07775, EC 2.1.1.289). Catalysed by precorrin-6B C5,15-methyltransferase / cobalt-precorrin-6B C5,C15-methyltransferase: TVD_04750.
12) Cobalt-precorrin 8 <=> Cobyrinate (R05814, EC 5.4.99.60). Catalysed by precorrin-8X/cobalt-precorrin-8 methylmutase: cobH (TVD_04730).
13) Cobyrinate <=> Cob(II)yrinate a,c diamide. Cobyrinate + 2 L-Glutamine + 2 ATP + 2 H2O <=> Cob(II)yrinate a,c diamide + 2 L-Glutamate + 2 ADP + 2 Orthophosphate (R05815, EC 6.3.5.11). Catalysed by cobyrinic acid a,c-diamide synthase: TVD_04700.

Tetrahydrofolate biosynthesis, GTP => THF (module M00126, partly present):
1) GTP <=> Formamidopyrimidine nucleoside triphosphate. Reaction R00428 (TVD_09905), as in step 1 of module M00988.
2) Formamidopyrimidine nucleoside triphosphate <=> 2,5-Diaminopyrimidine nucleoside triphosphate. Reaction R05046 (TVD_09905), as in step 2 of module M00988.
3) 2,5-Diaminopyrimidine nucleoside triphosphate <=> 2,5-Diamino-6-(5'-triphosphoryl-3',4'-trihydroxy-2'-oxopentyl)-amino-4-oxopyrimidine. Reaction R05048 (TVD_09905), as in step 3 of module M00988.
4) 2,5-Diamino-6-(5'-triphosphoryl-3',4'-trihydroxy-2'-oxopentyl)-amino-4-oxopyrimidine <=> 7,8-Dihydroneopterin 3'-triphosphate. Reaction R04639 (TVD_09905), as in step 4 of module M00988.
5) 7,8-Dihydroneopterin 3'-triphosphate <=> Dihydroneopterin phosphate. Reaction R04638. No gene is listed for this step.
6) Dihydroneopterin phosphate <=> 7,8-Dihydroneopterin. Reaction R04621. No gene is listed for this step.
7) 7,8-Dihydroneopterin <=> 6-(Hydroxymethyl)-7,8-dihydropterin. 7,8-Dihydroneopterin <=> Glycolaldehyde + 6-(Hydroxymethyl)-7,8-dihydropterin (R03504, EC 4.1.2.25). Catalysed by 7,8-dihydroneopterin aldolase/epimerase/oxygenase: TVD_01355.
8) 6-(Hydroxymethyl)-7,8-dihydropterin <=> 6-Hydroxymethyl-7,8-dihydropterin diphosphate. ATP + 6-(Hydroxymethyl)-7,8-dihydropterin <=> AMP + 6-Hydroxymethyl-7,8-dihydropterin diphosphate (R03503, EC 2.7.6.3). Catalysed by 2-amino-4-hydroxy-6-hydroxymethyldihydropteridine diphosphokinase: TVD_11360.
9) From the product of step 7: 6-(Hydroxymethyl)-7,8-dihydropterin <=> Dihydropteroate. 6-(Hydroxymethyl)-7,8-dihydropterin + 4-Aminobenzoate <=> Dihydropteroate + H2O (R03066, EC 2.5.1.15). Catalysed by dihydropteroate synthase: folP (TVD_03560).
10) From the product of step 8: 6-Hydroxymethyl-7,8-dihydropterin diphosphate <=> Dihydropteroate. 6-Hydroxymethyl-7,8-dihydropterin diphosphate + 4-Aminobenzoate <=> Diphosphate + Dihydropteroate (R03067, EC 2.5.1.15). Catalysed by dihydropteroate synthase: folP.
11) Dihydropteroate <=> Dihydrofolate. ATP + Dihydropteroate + L-Glutamate <=> ADP + Orthophosphate + Dihydrofolate (R02237, EC 6.3.2.12, 6.3.2.17). Catalysed by dihydrofolate synthase / folylpolyglutamate synthase: TVD_05530.
12) Dihydrofolate <=> Tetrahydrofolate. Tetrahydrofolate + NAD+ <=> Dihydrofolate + NADH + H+ (R00936, EC 1.5.1.3). Catalysed by dihydrofolate reductase: TVD_04155. Alternatively: Tetrahydrofolate + NADP+ <=> Dihydrofolate + NADPH + H+ (R00939, EC 1.5.1.3). Catalysed by dihydrofolate reductase: TVD_04155.

Reductive citrate cycle (Arnon-Buchanan cycle) (module M00173, partly present):
1) Acetyl-CoA <=> Pyruvate. Reaction R01196 or R10866. No gene is listed for this step.
2) Pyruvate <=> Phosphoenolpyruvate. ATP + Pyruvate + H2O <=> AMP + Phosphoenolpyruvate + Orthophosphate (R00199, EC 2.7.9.2). Catalysed by pyruvate, water dikinase: TVD_00800.
3) Phosphoenolpyruvate <=> Oxaloacetate. Orthophosphate + Oxaloacetate <=> H2O + Phosphoenolpyruvate + CO2 (R00345, EC 4.1.1.31). Catalysed by phosphoenolpyruvate carboxylase: TVD_03000.
Alternative to steps 2-3: Pyruvate <=> Oxaloacetate. ATP + Pyruvate + HCO3- <=> ADP + Orthophosphate + Oxaloacetate (R00344, EC 6.4.1.1). Catalysed by pyruvate carboxylase subunit A: TVD_08555; pyruvate carboxylase subunit B: TVD_08560.
4) Oxaloacetate <=> (S)-Malate. Reaction R00342 (TVD_12750), as in step 10 of module M00009.
5) (S)-Malate <=> Fumarate. Reaction R01082 (aspA), as in step 9 of module M00009.
6) Fumarate <=> Succinate. Reaction R02164 (sdhA, sdhB, TVD_08060, TVD_08055), as in step 8 of module M00009.
7) Succinate <=> Succinyl-CoA. Reaction R00405 (TVD_11330, sucC), as in step 7 of module M00009.
8) Succinyl-CoA <=> 2-Oxoglutarate. Reaction R01197. No gene is listed for this step.
9) 2-Oxoglutarate <=> Isocitrate. Reaction R00267 (TVD_06755), as in step 3 of module M00009.
10) Isocitrate <=> cis-Aconitate. Reaction R01900 (acnA), as in step 2 of module M00009.
11) cis-Aconitate <=> Citrate. Reaction R01325 (acnA), as in step 2 of module M00009.
12) Citrate <=> (3S)-Citryl-CoA. Reaction R01322. No gene is listed for this step.
13) (3S)-Citryl-CoA <=> Oxaloacetate + Acetyl-CoA. Reaction R00354. No gene is listed for this step.

Cobalamin biosynthesis, aerobic, uroporphyrinogen III => precorrin 2 => cobyrinate a,c-diamide (module M00925, partly present):
1) Uroporphyrinogen III <=> Precorrin 2. Reaction R03194 (TVD_03435, TVD_04705), as in step 6 of module M00846.
2) Precorrin 2 <=> Precorrin 3A. S-Adenosyl-L-methionine + Precorrin 2 <=> S-Adenosyl-L-homocysteine + Precorrin 3A + H+ (R03948, EC 2.1.1.130). Catalysed by precorrin-2/cobalt-factor-2 C20-methyltransferase: TVD_04735.
3) Precorrin 3A <=> Precorrin 3B. Precorrin 3A + Oxygen + NADH + H+ <=> Precorrin 3B + NAD+ + H2O (R05217, EC 1.14.13.83). Catalysed by precorrin-3B synthase: TVD_04725.
4) Precorrin 3B <=> Precorrin 4. S-Adenosyl-L-methionine + Precorrin 3B <=> S-Adenosyl-L-homocysteine + Precorrin 4 (R05180, EC 2.1.1.131). Catalysed by precorrin-3B C17-methyltransferase / cobalt-factor III methyltransferase: TVD_04740.
5) Precorrin 4 <=> Precorrin 5. S-Adenosyl-L-methionine + Precorrin 4 <=> S-Adenosyl-L-homocysteine + Precorrin 5 (R05181, EC 2.1.1.133). Catalysed by precorrin-4/cobalt-precorrin-4 C11-methyltransferase: TVD_04760.
6) Precorrin 5 <=> Precorrin 6X. Reaction R05219. No gene is listed for this step.
7) Precorrin 6X <=> Precorrin 6Y. Precorrin 6Y + NADP+ <=> Precorrin 6X + NADPH + H+ (R05150, EC 1.3.1.54). Catalysed by precorrin-6A/cobalt-precorrin-6A reductase: TVD_04745.
8) Precorrin 6Y <=> Precorrin 8X. 2 S-Adenosyl-L-methionine + Precorrin 6Y <=> 2 S-Adenosyl-L-homocysteine + Precorrin 8X + CO2 (R05149, EC 2.1.1.132). Catalysed by precorrin-6B C5,15-methyltransferase / cobalt-precorrin-6B C5,C15-methyltransferase: TVD_04750.
9) Precorrin 8X <=> Hydrogenobyrinate (R05177, EC 5.4.99.61). Catalysed by precorrin-8X/cobalt-precorrin-8 methylmutase: cobH.
10) Hydrogenobyrinate <=> Hydrogenobyrinate a,c diamide. Hydrogenobyrinate + 2 L-Glutamine + 2 ATP + 2 H2O <=> Hydrogenobyrinate a,c diamide + 2 Orthophosphate + 2 L-Glutamate + 2 ADP (R05224, EC 6.3.5.9). Catalysed by cobyrinic acid a,c-diamide synthase: TVD_04700.
11) Hydrogenobyrinate a,c diamide <=> Cob(II)yrinate a,c diamide. Hydrogenobyrinate a,c diamide + Cobalt ion + ATP + H2O <=> Cob(II)yrinate a,c diamide + Orthophosphate + ADP + H+ (R05227, EC 6.6.1.2). Catalysed by cobaltochelatase CobN: TVD_04680.

KDO2-lipid A biosynthesis, Raetz pathway, LpxL-LpxM type (module M00060, partly present):
1) UDP-N-acetyl-alpha-D-glucosamine <=> UDP-3-O-(3-hydroxytetradecanoyl)-N-acetylglucosamine. (3R)-3-Hydroxytetradecanoyl-[acyl-carrier protein] + UDP-N-acetyl-alpha-D-glucosamine <=> Acyl-carrier protein + UDP-3-O-(3-hydroxytetradecanoyl)-N-acetylglucosamine (R04567, EC 2.3.1.129). Catalysed by UDP-N-acetylglucosamine acyltransferase: TVD_07225.
2) UDP-3-O-(3-hydroxytetradecanoyl)-N-acetylglucosamine <=> UDP-3-O-(3-hydroxytetradecanoyl)-D-glucosamine. UDP-3-O-(3-hydroxytetradecanoyl)-N-acetylglucosamine + H2O <=> UDP-3-O-(3-hydroxytetradecanoyl)-D-glucosamine + Acetate (R04587, EC 3.5.1.108). Catalysed by UDP-3-O-[3-hydroxymyristoyl] N-acetylglucosamine deacetylase: TVD_02215.
3) UDP-3-O-(3-hydroxytetradecanoyl)-D-glucosamine <=> UDP-2,3-bis(3-hydroxytetradecanoyl)glucosamine. UDP-3-O-(3-hydroxytetradecanoyl)-D-glucosamine + (3R)-3-Hydroxytetradecanoyl-[acyl-carrier protein] <=> UDP-2,3-bis(3-hydroxytetradecanoyl)glucosamine + Acyl-carrier protein (R04550, EC 2.3.1.191). Catalysed by UDP-3-O-[3-hydroxymyristoyl] glucosamine N-acyltransferase: TVD_07235.
4) UDP-2,3-bis(3-hydroxytetradecanoyl)glucosamine <=> Lipid X. UDP-2,3-bis(3-hydroxytetradecanoyl)glucosamine + H2O <=> UMP + Lipid X (R04549, EC 3.6.1.54). Catalysed by UDP-2,3-diacylglucosamine hydrolase: TVD_10810.
5) UDP-2,3-bis(3-hydroxytetradecanoyl)glucosamine + Lipid X <=> Lipid A disaccharide. UDP-2,3-bis(3-hydroxytetradecanoyl)glucosamine + Lipid X <=> UDP + Lipid A disaccharide (R04606, EC 2.4.1.182). Catalysed by lipid-A-disaccharide synthase: TVD_07220.
6) Lipid A disaccharide <=> 2,3,2'3'-Tetrakis(3-hydroxytetradecanoyl)-D-glucosaminyl-1,6-beta-D-glucosamine 1,4'-bisphosphate. ATP + Lipid A disaccharide <=> ADP + 2,3,2'3'-Tetrakis(3-hydroxytetradecanoyl)-D-glucosaminyl-1,6-beta-D-glucosamine 1,4'-bisphosphate (R04657, EC 2.7.1.130). Catalysed by tetraacyldisaccharide 4'-kinase: TVD_04375.
7) 2,3,2'3'-Tetrakis(3-hydroxytetradecanoyl)-D-glucosaminyl-1,6-beta-D-glucosamine 1,4'-bisphosphate <=> 3-Deoxy-D-manno-octulosonyl-lipid IV(A). 2,3,2'3'-Tetrakis(3-hydroxytetradecanoyl)-D-glucosaminyl-1,6-beta-D-glucosamine 1,4'-bisphosphate + CMP-3-deoxy-D-manno-octulosonate <=> 3-Deoxy-D-manno-octulosonyl-lipid IV(A) + CMP (R04658, EC 2.4.99.12). Catalysed by 3-deoxy-D-manno-octulosonic-acid transferase: TVD_12185.
8) 3-Deoxy-D-manno-octulosonyl-lipid IV(A) <=> KDO2-lipid IVA. 3-Deoxy-D-manno-octulosonyl-lipid IV(A) + CMP-3-deoxy-D-manno-octulosonate <=> KDO2-lipid IVA + CMP (R05074, EC 2.4.99.13). Catalysed by 3-deoxy-D-manno-octulosonic-acid transferase: TVD_12185.
9) KDO2-lipid IVA <=> Lauroyl-KDO2-lipid IV(A). Dodecanoyl-[acyl-carrier protein] + KDO2-lipid IVA <=> Lauroyl-KDO2-lipid IV(A) + Acyl-carrier protein (R05146, EC 2.3.1.241). Catalysed by Kdo2-lipid IVA lauroyltransferase/acyltransferase: TVD_01325, TVD_12190.
10) Lauroyl-KDO2-lipid IV(A) <=> KDO2-lipid A. Reaction R05075. No gene is listed for this step.

Lysine biosynthesis, succinyl-DAP pathway, aspartate => lysine (module M00016, partly present):
1) L-Aspartate <=> 4-Phospho-L-aspartate. ATP + L-Aspartate <=> ADP + 4-Phospho-L-aspartate (R00480, EC 2.7.2.4). Catalysed by aspartate kinase: TVD_09185.
2) 4-Phospho-L-aspartate <=> L-Aspartate 4-semialdehyde. L-Aspartate 4-semialdehyde + Orthophosphate + NADP+ <=> 4-Phospho-L-aspartate + NADPH + H+ (R02291, EC 1.2.1.11). Catalysed by aspartate-semialdehyde dehydrogenase: TVD_05490.
3) L-Aspartate 4-semialdehyde <=> (2S,4S)-4-Hydroxy-2,3,4,5-tetrahydrodipicolinate. L-Aspartate 4-semialdehyde + Pyruvate <=> (2S,4S)-4-Hydroxy-2,3,4,5-tetrahydrodipicolinate + H2O (R10147, EC 4.3.3.7). Catalysed by 4-hydroxy-tetrahydrodipicolinate synthase: TVD_11865.
4) (2S,4S)-4-Hydroxy-2,3,4,5-tetrahydrodipicolinate <=> 2,3,4,5-Tetrahydrodipicolinate. 2,3,4,5-Tetrahydrodipicolinate + NAD+ + H2O <=> (2S,4S)-4-Hydroxy-2,3,4,5-tetrahydrodipicolinate + NADH + H+ (R04198, EC 1.17.1.8). Catalysed by 4-hydroxy-tetrahydrodipicolinate reductase: TVD_03525. Alternatively: 2,3,4,5-Tetrahydrodipicolinate + NADP+ + H2O <=> (2S,4S)-4-Hydroxy-2,3,4,5-tetrahydrodipicolinate + NADPH + H+ (R04199, EC 1.17.1.8). Catalysed by 4-hydroxy-tetrahydrodipicolinate reductase: TVD_03525.
5) 2,3,4,5-Tetrahydrodipicolinate <=> N-Succinyl-2-L-amino-6-oxoheptanedioate. Succinyl-CoA + 2,3,4,5-Tetrahydrodipicolinate + H2O <=> CoA + N-Succinyl-2-L-amino-6-oxoheptanedioate (R04365, EC 2.3.1.117). Catalysed by 2,3,4,5-tetrahydropyridine-2,6-dicarboxylate N-succinyltransferase: dapD (TVD_07770).
6) N-Succinyl-2-L-amino-6-oxoheptanedioate <=> N-Succinyl-LL-2,6-diaminoheptanedioate. N-Succinyl-LL-2,6-diaminoheptanedioate + 2-Oxoglutarate <=> N-Succinyl-2-L-amino-6-oxoheptanedioate + L-Glutamate (R04475, EC 2.6.1.17). Catalysed by acetylornithine/N-succinyldiaminopimelate aminotransferase: TVD_08405; N-succinyldiaminopimelate aminotransferase: TVD_07765.
7) N-Succinyl-LL-2,6-diaminoheptanedioate <=> LL-2,6-Diaminoheptanedioate. Reaction R02734. No gene is listed for this step.
8) LL-2,6-Diaminoheptanedioate <=> meso-2,6-Diaminoheptanedioate (R02735, EC 5.1.1.7). Catalysed by diaminopimelate epimerase: dapF (TVD_13655).
9) meso-2,6-Diaminoheptanedioate <=> L-Lysine. meso-2,6-Diaminoheptanedioate <=> L-Lysine + CO2 (R00451, EC 4.1.1.20). Catalysed by diaminopimelate decarboxylase: TVD_00455, TVD_13665.

Photorespiration (module M00532, partly present):
1) D-Ribulose 1,5-bisphosphate <=> 2-Phosphoglycolate + 3-Phospho-D-glycerate. D-Ribulose 1,5-bisphosphate + Oxygen <=> 3-Phospho-D-glycerate + 2-Phosphoglycolate (R03140, EC 4.1.1.39). Catalysed by ribulose-bisphosphate carboxylase large chain: rbcL; ribulose-bisphosphate carboxylase small chain: TVD_09480.
2) 2-Phosphoglycolate <=> Glycolate. 2-Phosphoglycolate + H2O <=> Glycolate + Orthophosphate (R01334, EC 3.1.3.18). Catalysed by phosphoglycolate phosphatase: TVD_06420, TVD_12515.
3) Glycolate + Oxygen <=> Glyoxylate + Hydrogen peroxide (R00475, EC 1.1.3.15). Catalysed by glycolate dehydrogenase FAD-linked subunit: TVD_07480; glycolate dehydrogenase FAD-binding subunit: TVD_04215; glycolate dehydrogenase iron-sulfur subunit: glcF (TVD_04210), TVD_12460.
4) Hydrogen peroxide => Oxygen. 2 Hydrogen peroxide <=> Oxygen + 2 H2O (R00009, EC 1.11.1.6). Catalysed by catalase: TVD_03285.
5) From the product of step 3: Glyoxylate + L-Glutamate <=> 2-Oxoglutarate + Glycine. Glycine + 2-Oxoglutarate <=> Glyoxylate + L-Glutamate (R00372, EC 2.6.1.44). Catalysed by alanine-glyoxylate transaminase / serine-glyoxylate transaminase / serine-pyruvate transaminase: TVD_04205.
Alternative to step 5: Glyoxylate <=> Glycine. L-Alanine + Glyoxylate <=> Pyruvate + Glycine (R00369, EC 2.6.1.44). Catalysed by alanine-glyoxylate transaminase / serine-glyoxylate transaminase / serine-pyruvate transaminase: TVD_04205.
6) Glycine <=> L-Serine. 5,10-Methylenetetrahydrofolate + Glycine + H2O <=> Tetrahydrofolate + L-Serine (R00945, EC 2.1.2.1). Catalysed by glycine hydroxymethyltransferase: glyA (TVD_04235).
7) L-Serine + Glyoxylate <=> Hydroxypyruvate + Glycine (R00588, EC 2.6.1.45). Catalysed by alanine-glyoxylate transaminase / serine-glyoxylate transaminase / serine-pyruvate transaminase: TVD_04205.
8) Hydroxypyruvate <=> D-Glycerate. D-Glycerate + NAD+ <=> Hydroxypyruvate + NADH + H+ (R01388, EC 1.1.1.29). Catalysed by glycerate dehydrogenase: TVD_07425.
9) D-Glycerate <=> 3-Phospho-D-glycerate. Reaction R01514. No gene is listed for this step.
10) From the product of step 7: Glycine <=> Ammonia. Reaction R01221 (TVD_04110, TVD_04120, TVD_10160, TVD_12040, gcvT, TVD_04105, TVD_08630, TVD_10610, TVD_10620), as in step 4 of module M00621.
